Terpenoid backbone biosynthesis in Clostridium bolteae 90B7
Subsystem of AGORA2 Clostridium bolteae 90B7, a genome-scale metabolic model of Clostridium bolteae 90B7, version 2.01. It holds 15 reactions and 16 genes.

- Glyceraldehyde 3-phosphate + proton + Pyruvate -> Carbon dioxide + 1-deoxy-D-xylulose 5-phosphate in the cytosol. 1-deoxy-D-xylulose 5-phosphate synthase (EC 4.1.3.37), encoded by HMPREF1096_RS27290 or WP_002569666.1.
- 1-deoxy-D-xylulose 5-phosphate + proton + Nicotinamide adenine dinucleotide phosphate - reduced <-> 2-C-methyl-D-erythritol 4-phosphate + Nicotinamide adenine dinucleotide phosphate in the cytosol. 1-deoxy-D-xylulose reductoisomerase, reversible (EC 1.1.1.267), encoded by HMPREF1096_RS00725 or WP_038281961.1.
- 2-C-methyl-D-erythritol 4-phosphate + CTP + proton -> 4-(cytidine 5-diphospho)-2-C-methyl-D-erythritol + Diphosphate in the cytosol. 2-C-methyl-D-erythritol 4-phosphate cytidylyltransferase (EC 2.7.7.60), encoded by HMPREF1096_RS11085 or WP_007036237.1 or WP_002566452.1 or HMPREF1096_RS11865.
- 4-(cytidine 5-diphospho)-2-C-methyl-D-erythritol + ATP -> 2-phospho-4-(cytidine 5-diphospho)-2-C-methyl-D-erythritol + ADP + proton in the cytosol. 4-(cytidine 5-diphospho)-2-C-methyl-D-erythritol kinase (EC 2.7.1.148), encoded by HMPREF1096_RS20120.
- 2-phospho-4-(cytidine 5-diphospho)-2-C-methyl-D-erythritol -> 2-C-methyl-D-erythritol 2,4-cyclodiphosphate + CMP in the cytosol. 2-C-methyl-D-erythritol 2,4-cyclodiphosphate synthase (EC 4.6.1.12), encoded by WP_002565296.1 or HMPREF1096_RS05125.
- 2-C-methyl-D-erythritol 2,4-cyclodiphosphate + Nicotinamide adenine dinucleotide - reduced -> 1-hydroxy-2-methyl-2-(E)-butenyl 4-diphosphate + Water + Nicotinamide adenine dinucleotide in the cytosol. 2C-methyl-D-erythritol 2,4 cyclodiphosphate dehydratase (EC 1.17.7.1), encoded by HMPREF1096_RS00715.
- 1-hydroxy-2-methyl-2-(E)-butenyl 4-diphosphate + proton + Nicotinamide adenine dinucleotide - reduced -> Dimethylallyl diphosphate + Water + Nicotinamide adenine dinucleotide in the cytosol. 1-hydroxy-2-methyl-2-(E)-butenyl 4-diphosphate reductase (dmpp) (EC 1.17.1.2), encoded by WP_002567275.1 or HMPREF1096_RS15240.
- 1-hydroxy-2-methyl-2-(E)-butenyl 4-diphosphate + proton + Nicotinamide adenine dinucleotide phosphate - reduced <-> Dimethylallyl diphosphate + Water + Nicotinamide adenine dinucleotide phosphate in the cytosol. 4-hydroxy-3-methylbut-2-enyl diphosphate reductase (NADP), reversible (EC 1.17.1.2), encoded by WP_002567275.1 or HMPREF1096_RS15240.
- Dimethylallyl diphosphate + Leachianone G <-> Diphosphate + Sophoraflavanone G in the cytosol. dimethylallyl-diphosphate:leachianone-G 2-dimethylallyltransferase, encoded by HMPREF1096_RS17535.
- 1-hydroxy-2-methyl-2-(E)-butenyl 4-diphosphate + proton + Nicotinamide adenine dinucleotide - reduced -> Water + Isopentenyl diphosphate + Nicotinamide adenine dinucleotide in the cytosol. 1-hydroxy-2-methyl-2-(E)-butenyl 4-diphosphate reductase (ipdp) (EC 1.17.1.2), encoded by HMPREF1096_RS15240 or WP_002567275.1.
- 2-trans,6-trans,10-trans-geranylgeranyl diphosphate(3-) + Isopentenyl diphosphate -> all-trans-Pentaprenyl diphosphate + Diphosphate in the cytosol. geranylgeranyltranstransferase (EC 2.5.1.81), encoded by HMPREF1096_RS25975.
- Isopentenyl diphosphate + all-trans-Pentaprenyl diphosphate -> all-trans-Hexaprenyl diphosphate + Diphosphate in the cytosol. trans-pentaprenyltranstransferase (EC 2.5.1.90), encoded by HMPREF1096_RS25975.
- all-trans-Hexaprenyl diphosphate + Isopentenyl diphosphate -> all-trans-Heptaprenyl diphosphate + Diphosphate in the cytosol. trans-hexaprenyltranstransferase (EC 2.5.1.30), encoded by unknown gene and HMPREF1096_RS25975.
- all-trans-Heptaprenyl diphosphate + Isopentenyl diphosphate -> all-trans-Octaprenyl diphosphate + Diphosphate in the cytosol. all-trans-Heptaprenyltransferase (EC 2.5.1.90), no gene assigned.
- 1-hydroxy-2-methyl-2-(E)-butenyl 4-diphosphate + proton + Nicotinamide adenine dinucleotide phosphate - reduced -> Water + Isopentenyl diphosphate + Nicotinamide adenine dinucleotide phosphate in the cytosol. isopentenyl-diphosphateNAD(P)+ oxidoreductase (EC 1.17.1.2), encoded by HMPREF1096_RS15240 or WP_002567275.1.

Genes: HMPREF1096_RS20120, WP_002567275.1, HMPREF1096_RS15240, HMPREF1096_RS00725, WP_038281961.1, HMPREF1096_RS27290, WP_002569666.1, HMPREF1096_RS25975, HMPREF1096_RS17535, HMPREF1096_RS00715, WP_002565296.1, HMPREF1096_RS05125, HMPREF1096_RS11085, WP_007036237.1, WP_002566452.1, HMPREF1096_RS11865